GCF_964247825.1 (pascalaldo/bigg_models_data): Threonine and Lysine Metabolism
Organism: an organism or community that the file does not name
13 reactions and 20 genes.
The model file names no subsystems; reactions are grouped by the subsystem or pathway that their identifiers have in BiGG, VMH, KEGG or MetaCyc, so a group may be only a fragment of its pathway.

- L-Aspartate + ATP <=> 4-Phospho-L-aspartate + ADP in the cytosol. Aspartate kinase (EC 2.7.2.4), encoded by CLOINNGCF_964247825_08415 or CLOINNGCF_964247825_09575 or CLOINNGCF_964247825_12695 or CLOINNGCF_964247825_18815. Rhea 23776, 23777; KEGG R00480; MetaNetX MNXR96085.
- L-Aspartate 4-semialdehyde + NADP+ + Phosphate <=> 4-Phospho-L-aspartate + H+ + NADPH in the cytosol. Aspartate-semialdehyde dehydrogenase (EC 1.2.1.11), encoded by CLOINNGCF_964247825_12690. Rhea 24284, 24285; KEGG R02291; MetaNetX MNXR96039.
- L-Homoserine + NADP+ <=> L-Aspartate 4-semialdehyde + H+ + NADPH in the cytosol. Homoserine dehydrogenase (NADPH) (EC 1.1.1.3), encoded by CLOINNGCF_964247825_12700. Rhea 15761, 15762; KEGG R01775; MetaNetX MNXR100734.
- L-Aspartate 4-semialdehyde + Pyruvate => 2,3-Dihydrodipicolinate + 2 H2O + H+ in the cytosol. Dihydrodipicolinate synthase, encoded by CLOINNGCF_964247825_01990 or CLOINNGCF_964247825_08405 or CLOINNGCF_964247825_13795. Rhea 14845, 14846; MetaNetX MNXR125801.
- 2,3-Dihydrodipicolinate + H+ + NADPH => NADP+ + 2,3,4,5-Tetrahydrodipicolinate in the cytosol. Dihydrodipicolinate reductase (NADPH) (EC 1.3.1.26), encoded by CLOINNGCF_964247825_08400. MetaNetX MNXR134418.
- H2O + Succinyl-CoA + 2,3,4,5-Tetrahydrodipicolinate => CoA + N-Succinyl-2-L-amino-6-oxoheptanedioate in the cytosol. Tetrahydrodipicolinate succinylase (EC 2.3.1.117), encoded by CLOINNGCF_964247825_08395. Rhea 17325, 17326; KEGG R04365; MetaNetX MNXR104806.
- 2-Oxoglutarate + N-Succinyl-LL-2,6-diaminoheptanedioate <=> L-Glutamate + N-Succinyl-2-L-amino-6-oxoheptanedioate in the cytosol. Succinyldiaminopimelate transaminase (EC 2.6.1.17), encoded by CLOINNGCF_964247825_12780 or CLOINNGCF_964247825_15720. Rhea 11960, 11961; KEGG R04475; MetaNetX MNXR104301.
- ATP + L-Homoserine => ADP + H+ + O-Phospho-L-homoserine in the cytosol. Homoserine kinase (EC 2.7.1.39), encoded by CLOINNGCF_964247825_12710. Rhea 13985, 13986; KEGG R01771; MetaNetX MNXR100737.
- H2O + O-Phospho-L-homoserine => Phosphate + L-Threonine in the cytosol. Threonine synthase (EC 4.2.3.1), encoded by CLOINNGCF_964247825_12705. Rhea 10840, 10841; KEGG R01466; MetaNetX MNXR104846.
- L-Threonine => Acetaldehyde + Glycine in the cytosol. Threonine aldolase (EC 4.1.2.48, 4.1.2.5), encoded by CLOINNGCF_964247825_15640. Rhea 19625, 19626; KEGG R00751; MetaNetX MNXR104833.
- H2O + N-Succinyl-LL-2,6-diaminoheptanedioate => LL-2,6-Diaminoheptanedioate + Succinate in the cytosol. Succinyl-diaminopimelate desuccinylase (EC 3.5.1.18), encoded by CLOINNGCF_964247825_01935 or CLOINNGCF_964247825_08435. Rhea 22608, 22609; KEGG R02734; MetaNetX MNXR104300.
- LL-2,6-Diaminoheptanedioate <=> Meso-2,6-Diaminoheptanedioate in the cytosol. Diaminopimelate epimerase (EC 5.1.1.7), encoded by CLOINNGCF_964247825_08410. Rhea 15393, 15394; KEGG R02735; MetaNetX MNXR97143.
- Meso-2,6-Diaminoheptanedioate + H+ => CO2 + L-Lysine in the cytosol. Diaminopimelate decarboxylase (EC 4.1.1.20), encoded by CLOINNGCF_964247825_08420. Rhea 15101, 15102; KEGG R00451; MetaNetX MNXR97141.